One subsystem of SRR9205699.asm1 (Gibbons-Lab/2021_microbiome_course_data), a genome-scale metabolic model of an organism or community that the file does not name: 3 reactions and 3 genes.
The model file names no subsystems; reactions are grouped by the subsystem or pathway that their identifiers have in BiGG, VMH, KEGG or MetaCyc, so a group may be only a fragment of its pathway.

reaction | equation | compartment | EC | gene rule | PMID
Myo-inositol 1-phosphatase | H2O + 1D-myo-Inositol 1-phosphate → Myo-Inositol + Phosphate | cytosol | - | k141_10_34 | -
UDP-N-acetylglucosamine 1-carboxyvinyltransferase | Phosphoenolpyruvate + UDP-N-acetyl-D-glucosamine → Phosphate + UDP-N-acetyl-3-O-(1-carboxyvinyl)-D-glucosamine | cytosol | - | k141_42_99 | -
UDP-N-acetylglucosamine-N-acetylmuramyl-(pentapeptide)pyrophosphoryl-undecaprenol N-acetylglucosamine transferase | Undecaprenyl-diphospho-N-acetylmuramoyl-L-alanyl-gamma-D-glutamyl-L-lysyl-D-alanyl-D-alanine + UDP-N-acetyl-D-glucosamine ⇌ Undecaprenyl-diphospho-N-acetylmuramoyl-(N-acetylglucosamine)-L-alanyl-gamma-D-glutamyl-L-lysyl-D-alanyl-D-alanine + UDP + H+ | cytosol | - | k141_23_278 | -

Subsystem: Cell Wall/Membrane/Envelope Metabolism